SRR9274822.asm1 (Gibbons-Lab/2021_microbiome_course_data), a genome-scale metabolic model of an organism or community that the file does not name: subsystems with one or two reactions
The model file names no subsystems; reactions are grouped by the subsystem or pathway that their identifiers have in BiGG, VMH, KEGG or MetaCyc, so a group may be only a fragment of its pathway.

1 2 Propanediol Catabolism
- (R)-Propane-1,2-diol -> H2O + Propanal in the cytosol. R Propane 1 2 diol dehydratase, no gene assigned.

Pantothenate and CoA biosynthesis
- 2-Dehydropantoate <-> 3-Methyl-2-oxobutanoate + Formaldehyde in the cytosol. 2-dehydropantoate formaldehyde-lyase (3-methyl-2-oxobutanoate-forming) (EC 2.1.2.11, 4.1.2.12), no gene assigned.

Ubiquinone and other terpenoid-quinone biosynthesis
- 2-Oxoglutarate + H+ + Isochorismate <-> 2-Succinyl-6-hydroxy-2,4-cyclohexadiene-1-carboxylate + CO2 + Pyruvate in the cytosol. 2 succinyl 6 hydroxy 2 4 cyclohexadiene 1 carboxylate synthase (EC 2.2.1.9, 2.5.1.64, 4.1.1.71, 4.1.3.-, 4.2.99.20), no gene assigned.
- All-trans-Heptaprenyl diphosphate + Isopentenyl diphosphate -> All-trans-Octaprenyl diphosphate + Diphosphate in the cytosol. R05611, no gene assigned.

Aromatic Compounds Degradation, B Ketoadipate pathway
- 3-Oxoadipate + Succinyl-CoA -> 3-Oxoadipyl-CoA + Succinate in the cytosol. 3-oxoadipate CoA-transferase (EC 2.8.3.6), no gene assigned.

Benzoate degradation
- Coenzyme A + 3-Oxoadipyl-CoA -> Acetyl-CoA + Succinyl-CoA in the cytosol. 3-oxoadipyl-CoA thiolase (EC 2.3.1.16, 2.3.1.174), no gene assigned.

Urea cycle and metabolism of amino groups
- 4-Aminobutanal + H2O + Nicotinamide adenine dinucleotide phosphate <-> 4-Aminobutanoate + 2 H+ + Nicotinamide adenine dinucleotide phosphate - reduced in the cytosol. 4-Aminobutyraldehyde:NAD+ oxidoreductase (EC 1.2.1.3), encoded by k141_33_31.

Aromatic Acid Breakdown
- 4-Hydroxyphenylacetaldehyde + H2O + Nicotinamide adenine dinucleotide <-> 4-Hydroxyphenylacetate + 2 H+ + Nicotinamide adenine dinucleotide - reduced in the cytosol. Aldehyde dehydrogenase  4 hydroxyphenylacetaldehyde  NAD (EC 1.2.1.53), encoded by k141_33_31.

Aminosugars metabolism
- N-Acetyl-D-glucosamine 6-phosphate <-> N-Acetyl-D-glucosamine 1-phosphate in the cytosol. Phosphoacetylglucosamine mutase (EC 5.4.2.3), encoded by k141_43_23.

Selenoamino acid metabolism
- O-Acetyl-L-serine + Selenide -> Acetate + Selenocysteine in the cytosol. O3-Acetyl-L-serine acetate-lyase (adding hydrogen sulfide), cytosol (EC 2.5.1.47), encoded by k141_43_54.
- Nicotinamide adenine dinucleotide phosphate - reduced + Selenocysteine -> L-Alanine + Nicotinamide adenine dinucleotide phosphate + Selenide in the cytosol. Selenocysteine lyase (nadph), encoded by k141_30_71.

Alternate Carbon, Butanediol Metabolism
- R Acetoin + Coenzyme A + Nicotinamide adenine dinucleotide -> Acetaldehyde + Acetyl-CoA + H+ + Nicotinamide adenine dinucleotide - reduced in the cytosol. Acetoin dehydrogenase, encoded by k141_30_106.

Pyruvate Met
- Acetyl phosphate + H2O -> Acetate + H+ + Phosphate in the cytosol. Acylphosphatase (2) (EC 3.6.1.7), encoded by k141_42_43.

aminophosphonate metabolism
- 2-Aminoethylphosphonate + Pyruvate -> Phosphonoacetaldehyde + L-Alanine + H+ in the cytosol. 2 aminoethylphosphonate pyruvate transaminase (EC 2.6.1.37), no gene assigned.

Coenzymes and prosthetic groups
- 5-amino-1-(5-phospho-D-ribosyl)imidazole + H2O -> 4-Amino-5-hydroxymethyl-2-methylpyrimidine + Glycolaldehyde + 0.5 O2 + Phosphate in the cytosol. 4 amino 5 hydroxymethyl 2 methylpyrimidine synthetase, encoded by k141_61_217.

Amino acid metabolism: Cysteine and Methionine metabolism
- O Acetyl L homoserine + Hydrogen sulfide -> Acetate + L-Homocysteine + H+ in the cytosol. O-aceytlhomoserine thiol lyase, encoded by k141_20_10.

IMP Biosynthesis
- 5-amino-1-(5-phospho-D-ribosyl)imidazole + CO2 <-> 5-amino-1-(5-phospho-D-ribosyl)imidazole-4-carboxylate + H+ in the cytosol. Phosphoribosylaminoimidazole carboxylase (EC 4.1.1.21), encoded by k141_33_25 or k141_33_26 or (k141_33_25 and k141_33_26).

Stickland Reaction
- (S)-3-Methyl-2-oxopentanoate + L-Glutamate <-> 2-Oxoglutarate + L-Isoleucine in the cytosol. Branched-chain-amino-acid transaminase, encoded by k141_30_88.
- 2-Oxoglutarate + D-Alanine <-> D-Glutamate + Pyruvate in the cytosol. D-alanine transaminase (EC 2.6.1.21), encoded by k141_56_71.

Glycerolipid metabolism
- D-Glyceraldehyde + H+ + Nicotinamide adenine dinucleotide phosphate - reduced <-> Glycerol + Nicotinamide adenine dinucleotide phosphate in the cytosol. Alcohol dehydrogenase  glycerol  NADP (EC 1.1.1.2, 1.1.1.21, 1.1.1.372, 1.1.1.72), encoded by k141_19_5 or k141_33_43 or k141_42_45 or k141_62_150 or k141_62_59 or k141_63_57.
- D-Glyceraldehyde + H2O + Nicotinamide adenine dinucleotide -> (R)-Glycerate + 2 H+ + Nicotinamide adenine dinucleotide - reduced in the cytosol. D-Glyceraldehyde dehydrogenase (EC 1.2.1.3), encoded by k141_33_31.

Lysine degradation
- H2O + (S)-Methylmalonate semialdehyde + Nicotinamide adenine dinucleotide <-> 2 H+ + Methylmalonate + Nicotinamide adenine dinucleotide - reduced in the cytosol. ALDH_1, no gene assigned.
- Glutaryl-CoA mitochondria <-> Crotonoyl-CoA + CO2 + H+ in the cytosol. GCDH, no gene assigned.

Other Amino Acid Metabolism
- Acetamide + H2O -> Acetate + Ammonium in the cytosol. Amidase (EC 3.5.1.4), encoded by k141_17_62.
- Choline + Nicotinamide adenine dinucleotide -> Betaine aldehyde + H+ + Nicotinamide adenine dinucleotide - reduced in the cytosol. Choline dehydrogenase (EC 1.1.1.1), encoded by k141_62_150 or k141_62_59.

Phenylalanine, tyrosine and tryptophan biosynthesis
- Chorismate + Ammonium -> Anthranilate + H2O + H+ + Pyruvate in the cytosol. Anthranilate synthase 2 (EC 4.1.3.27), encoded by k141_10_28 or k141_6_20 or (k141_10_28 and k141_6_20).

beta-Alanine metabolism
- Beta-Alanine + Pyruvate <-> L-Alanine + Malonate semialdehyde in the cytosol. B alanine pyruvate aminotransferase (EC 2.6.1.18), encoded by k141_9_14.

Cofactor and Prosthetic Group Biosynthesis, Pantothenate and CoA Biosynthesis
- ATP + H+ + Pantetheine 4'-phosphate -> Dephospho-CoA + Diphosphate in the cytosol. ATP:pantetheine-4'-phosphate adenylyltransferase (EC 2.7.7.3), encoded by k141_58_6.

Cell Envelope Biosynthesis, Cellulose Metabolism
- Cellobiose + H2O -> 2 D-Glucose in the periplasm. Beta glucosidase  periplasmic, encoded by k141_61_32.

Other function
- Choline + Flavin adenine dinucleotide oxidized -> Betaine aldehyde + Flavin adenine dinucleotide reduced in the cytosol. Choline dehydrogenase  FAD dependent (EC 1.1.99.1), encoded by k141_62_181.

Carbon metabolism
- Carbon monoxide + 2 Oxidized ferredoxin + H2O <-> CO2 + 2 Reduced ferredoxin + 2 H+ in the cytosol. MNXR26399, no gene assigned.

Alternate Carbon and Nitrogen source, Ectoine Metabolism
- L-2,4-Diaminobutanoate + 2-Oxoglutarate + H+ <-> L-Aspartate 4-semialdehyde + L-Glutamate in the cytosol. DABA aminotransferase, encoded by k141_9_14.

One carbon pool by folate
- 7,8-Dihydrofolate + H+ + Nicotinamide adenine dinucleotide - reduced -> Nicotinamide adenine dinucleotide + 5,6,7,8-Tetrahydrofolate in the cytosol. Dihydrofolate reductase (NAD+) (EC 1.5.1.3), encoded by k141_62_142.
- S Aminomethyldihydrolipoylprotein CH6NS2X + 5,6,7,8-Tetrahydrofolate -> Dihydrolipolprotein H2S2X + 5,10-Methylenetetrahydrofolate + Ammonium in the cytosol. Glycine cleavage complex (EC 2.1.2.10), no gene assigned.

Alternate Carbon, Ascorbate and Aldarate Metabolism
- 2,5-diketo-D-gluconate + H+ + Nicotinamide adenine dinucleotide phosphate - reduced -> 2-Dehydro-D-gluconate + Nicotinamide adenine dinucleotide phosphate in the cytosol. 2 5 diketo D gluconate reductase, encoded by k141_42_45.
- D-Glucuronate + H2O + Nicotinamide adenine dinucleotide <-> D-Glucarate + 2 H+ + Nicotinamide adenine dinucleotide - reduced in the cytosol. Glucoronate dehydrogenase, no gene assigned.

Alternate Carbon and Nitrogen source, D Amino acids Metabolism
- L-Methionine <-> D-Methionine in the cytosol. Methionine racemase, no gene assigned.

NAD Metabolism
- Deamino-NAD+ + H2O -> AMP + 2 H+ + Nicotinate D-ribonucleotide in the cytosol. Deamino-NAD+ nucleotidohydrolase (EC 3.6.1.22, 3.6.1.9), encoded by k141_59_18.
- ATP + Deamino-NAD+ + L-Glutamine + H2O -> AMP + L-Glutamate + H+ + Nicotinamide adenine dinucleotide + Diphosphate in the cytosol. Nicotinate-mononucleotide adenylyltransferase (EC 6.3.5.1), encoded by k141_1_14.

Pyrimidine catabolism
- 5,6-dihydrouracil + Nicotinamide adenine dinucleotide phosphate <-> H+ + Nicotinamide adenine dinucleotide phosphate - reduced + Uracil in the cytosol. Dihydrouracil dehydrogenase (NADP) (EC 1.3.1.2), encoded by k141_63_40 or (k141_38_77 and k141_63_40).

Methionine Salvage
- 2,3-diketo-5-methylthio-1-phosphopentane + H2O -> 1,2-Dihydroxy-5-(methylthio)pent-1-en-3-one + Phosphate in the cytosol. Enolase-phosphatase E1 (EC 3.1.3.77), no gene assigned.

Membrane bioenergetics
- FMN C17H19N4O9P + H+ + Nicotinamide adenine dinucleotide phosphate - reduced -> Flavin mononucleotide reduced C17H21N4O9P + Nicotinamide adenine dinucleotide phosphate in the cytosol. FMN reductase  NADPH dependent, no gene assigned.

Cholesterol metabolism
- Farnesyl diphosphate + Isopentenyl diphosphate -> Geranylgeranyl diphosphate + Diphosphate in the cytosol. Farnesyltranstransferase (EC 2.5.1.29), encoded by k141_56_76 or k141_61_203.
- Acetoacetyl-CoA + Acetyl-CoA + H2O -> Coenzyme A + H+ + Hydroxymethylglutaryl CoA in the cytosol. Hydroxymethylglutaryl CoA synthase (EC 2.3.3.10), no gene assigned.

Energy Production and Conversion
- Glyceraldehyde 3-phosphate + Nicotinamide adenine dinucleotide + Phosphate -> 3-Phospho-D-glyceroyl phosphate + Nicotinamide adenine dinucleotide - reduced + H+ in the cytosol. Glyceraldehyde-3-phosphate dehydrogenase, encoded by k141_56_140.
- ATP + D-Ribulose -> ADP + D-Ribulose 5-phosphate + H+ in the cytosol. D-ribulokinase (reversible), no gene assigned.

Glucan Metabolism
- Beta-1,3/1,4-glucan (Barley, n=4, Glc beta1->3,4 Glc) + 3 H2O -> 4 D-Glucose in the cytosol. Glucan hydrolysis by beta-1,4- and beta-1,3 glucosidase, encoded by k141_61_32 or k141_61_54.
- Beta-1,3/1,4-glucan (Barley, n=6, Glc beta1->3,4 Glc) + 5 H2O -> 6 D-Glucose in the cytosol. Glucan hydrolysis by beta-1,4- and beta-1,3 glucosidase, encoded by k141_61_32 or k141_61_54.

Glutathione metabolism
- 2 Reduced glutathione + Hydrogen peroxide -> Oxidized glutathione + 2 H2O in the cytosol. Glutathione peridoxase (EC 1.11.1.9), encoded by k141_9_7.

Hydrogen production
- H+ + Nicotinamide adenine dinucleotide phosphate - reduced <-> Hydrogen + Nicotinamide adenine dinucleotide phosphate in the cytosol. Bidirectional [NiFe] Hydrogenase (EC 1.12.1.3, 1.12.1.5), no gene assigned.

Lipids
- 3-Hydroxy-2-methylpropanoate + Nicotinamide adenine dinucleotide -> H+ + S Methylmalonate semialdehyde + Nicotinamide adenine dinucleotide - reduced in the cytosol. 3 hydroxyacyl CoA dehydrogenase, no gene assigned.
- Acetyl-CoA + 17 H+ + 6 Malonyl CoA + 12 Nicotinamide adenine dinucleotide phosphate - reduced -> 6 CO2 + 7 Coenzyme A + 5 H2O + 12 Nicotinamide adenine dinucleotide phosphate + Tetradecanoate (n-C14:0) in the cytosol. B-ketoacyl synthetase (n-C14:0) (EC 2.3.1.41), encoded by k141_38_41.

Phenylacetyl-CoA pathway
- (3S)-3-Hydroxyadipyl-CoA -> Hydrogen + 3-Oxoadipyl-CoA in the cytosol. 3-hydroxyadipyl-CoA dehydrogenase, encoded by k141_61_163.

Sulfite metabolism
- Mercaptopyruvate + Sulfite -> Pyruvate + Thiosulfate in the cytosol. 3-Mercaptopyruvate:Cyanide Sulfurtransferase, no gene assigned.

Citrate cycle (TCA cycle)
- Isocitrate + Nicotinamide adenine dinucleotide <-> 2-Oxoglutarate + CO2 + Nicotinamide adenine dinucleotide - reduced in the cytosol. Isocitrate dehydrogenase (NAD) (EC 1.1.1.286, 1.1.1.41), encoded by k141_59_14.

Fatty acid elongation
- Acetyl-CoA + 20 H+ + 7 Malonyl CoA + 14 Nicotinamide adenine dinucleotide phosphate - reduced -> 7 CO2 + 8 Coenzyme A + 6 H2O + Hexadecanoate (n-C16:0) + 14 Nicotinamide adenine dinucleotide phosphate in the cytosol. B-ketoacyl synthetase (palmitate, n-C16:0) (EC 2.3.1.41, 2.3.1.85), encoded by k141_38_41.

L-alpha-aminoadipic acid (L-AAA) biosynthesis
- 2-Oxoglutarate + L-Lysine <-> L 2 Aminoadipate 6 semialdehyde + L-Glutamate in the cytosol. R00457, no gene assigned.

Laminarine Metabolism
- H2O + Laminaribiose -> 2 D-Glucose in the cytosol. Laminaribiase, encoded by k141_61_32 or k141_61_54.

Mannan Metabolism
- H2O + Mannotriose (beta-1,4) -> D-Mannose + Mannobiose (beta-1,4) in the cytosol. Mannase, no gene assigned.
- H2O + Mannobiose (beta-1,4) -> 2 D-Mannose in the cytosol. Mannase, no gene assigned.

Terpenoid backbone biosynthesis
- 2-C-methyl-D-erythritol 2,4-cyclodiphosphate + Reduced ferredoxin + H+ <-> Oxidized ferredoxin + 1-hydroxy-2-methyl-2-(E)-butenyl 4-diphosphate + H2O in the cytosol. MECDPDH4E, encoded by k141_61_200.
- 2-C-methyl-D-erythritol 2,4-cyclodiphosphate + Nicotinamide adenine dinucleotide phosphate - reduced -> 1-hydroxy-2-methyl-2-(E)-butenyl 4-diphosphate + H2O + Nicotinamide adenine dinucleotide phosphate in the cytosol. 2C-methyl-D-erythritol 2,4 cyclodiphosphate dehydratase, encoded by k141_61_200.

Inositol phosphate metabolism
- D-Glucose 6-phosphate <-> 1D-myo-Inositol 3-phosphate in the cytosol. 1D-myo-inositol-3-phosphate lyase (isomerizing) (EC 5.5.1.4), no gene assigned.
- H2O + 1D-myo-Inositol 3-phosphate -> Myo-Inositol + Phosphate in the cytosol. 1D-myo-Inositol 3-phosphate phosphohydrolase (EC 3.1.3.25), encoded by k141_61_86.

Propanoate metabolism
- Coenzyme A + (S)-Methylmalonate semialdehyde + Nicotinamide adenine dinucleotide -> CO2 + Nicotinamide adenine dinucleotide - reduced + Propanoyl-CoA in the cytosol. (S)-Methylmalonate semialdehyde:NAD+ oxidoreductase (CoA-propanoylating) (EC 1.2.1.27), no gene assigned.
- ATP + Bicarbonate + Propanoyl-CoA -> ADP + H+ + (S)-Methylmalonyl-CoA + Phosphate in the cytosol. Propionyl-CoA carboxylase (EC 6.4.1.3), encoded by k141_62_8 or (k141_62_7 and k141_62_8).

Mannitol Metabolism
- D-Mannitol + Nicotinamide adenine dinucleotide -> D-Fructose + H+ + Nicotinamide adenine dinucleotide - reduced in the cytosol. Mannitol dehydrogenase (fructose) (EC 1.1.1.11, 1.1.1.67), encoded by k141_62_51.
- D-Mannitol + Nicotinamide adenine dinucleotide <-> H+ + D-Mannose + Nicotinamide adenine dinucleotide - reduced in the cytosol. Mannitol dehydrogenase (EC 1.1.1.255), encoded by k141_62_51.

Sulfur metabolism
- Methanethiol + 3 H2O + 3 Nicotinamide adenine dinucleotide phosphate <-> 4 H+ + Methanesulfonate + 3 Nicotinamide adenine dinucleotide phosphate - reduced in the cytosol. Metanesulfonate reductase  NADPH2 (EC 1.8.2.2), no gene assigned.
- 2 H+ + Adenosine 3',5'-bisphosphate + Sulfate <-> H2O + 3'-Phosphoadenylyl sulfate in the cytosol. PAPSSH (EC 3.6.2.2), no gene assigned.

Channel-type facilitator
- Nitrite [cytosol] <-> Nitrite [extracellular space]. Nitrite transport, extracellular, no gene assigned.
- Zinc [extracellular space] -> Zinc [cytosol]. Cation Diffusion Facilitator (Cdf) Tcdb:2.A.4.2.3, encoded by k141_56_53 or k141_61_44.

Other
- H+ + Ammonia <-> Ammonium in the cytosol. Ammomnium proton dissociation, spontaneous (no gene).

NO3 transport
- Nitrate [extracellular space] <-> Nitrate [cytosol]. Nitrate transport, extracellular, no gene assigned.

Biomass and maintenance functions
- ATP + H2O -> ADP + H+ + Phosphate in the cytosol. Nucleoside-triphosphatase (ATP) (EC 3.6.1.15, 3.6.1.3, 3.6.1.5, 3.6.1.8, 3.6.3.1, 3.6.3.10, 3.6.3.11, 3.6.3.12, 3.6.3.14, 3.6.3.15, 3.6.3.16, 3.6.3.17, 3.6.3.18, 3.6.3.19, 3.6.3.2, 3.6.3.20, 3.6.3.21, 3.6.3.22, 3.6.3.23, 3.6.3.24, 3.6.3.25, 3.6.3.26, 3.6.3.27, 3.6.3.28, 3.6.3.29, 3.6.3.3, 3.6.3.30, 3.6.3.31, 3.6.3.32, 3.6.3.33, 3.6.3.34, 3.6.3.35, 3.6.3.36, 3.6.3.37, 3.6.3.38, 3.6.3.39, 3.6.3.4, 3.6.3.40, 3.6.3.41, 3.6.3.42, 3.6.3.43, 3.6.3.44, 3.6.3.46, 3.6.3.47, 3.6.3.48, 3.6.3.49, 3.6.3.5, 3.6.3.50, 3.6.3.51, 3.6.3.52, 3.6.3.53, 3.6.3.54, 3.6.3.6, 3.6.3.7, 3.6.3.8, 3.6.3.9, 3.6.4.1, 3.6.4.10, 3.6.4.11, 3.6.4.12, 3.6.4.13, 3.6.4.2, 3.6.4.3, 3.6.4.4, 3.6.4.5, 3.6.4.6, 3.6.4.7, 3.6.4.8, 3.6.4.9), encoded by k141_38_48.
- ATP + H2O -> ADP + H+ + Phosphate in the cytosol. ATP maintenance requirement (EC 3.6.1.15, 3.6.1.3, 3.6.1.5), no gene assigned.

Nitrite metabolism
- Nitrate + Reduced thioredoxin -> H2O + Nitrite + Oxidized thioredoxin in the cytosol. NTRARz, encoded by k141_9_7.

ORN transport
- ATP [cytosol] + H2O [cytosol] + Ornithine [extracellular space] -> ADP [cytosol] + H+ [cytosol] + Ornithine [cytosol] + Phosphate [cytosol]. Ornithine transport via ABC system (EC 3.6.3.21), encoded by k141_61_180.

TCA cycle
- ATP + Bicarbonate + Pyruvate -> ADP + H+ + Oxaloacetate + Phosphate in the cytosol. Pyruvate carboxylase (EC 6.4.1.1), encoded by k141_62_7.
- Dihydrolipoamide + Nicotinamide adenine dinucleotide -> H+ + Lipoamide + Nicotinamide adenine dinucleotide - reduced in the cytosol. Pyruvate dehydrogenase (dihydrolipoamide dehydrogenase) reversible (EC 1.8.1.4), encoded by k141_33_83 or k141_62_105.

Gluconeogenesis
- H+ + Lipoamide + Pyruvate -> S-Acetyldihydrolipoamide + CO2 in the cytosol. Pyruvate dehydrogenase (lipoamide) (EC 1.2.4.1), encoded by k141_62_105.
- S-Acetyldihydrolipoamide + Coenzyme A <-> Acetyl-CoA + Dihydrolipoamide in the cytosol. Pyruvate dehydrogenase (dihydrolipoamide) reversible (EC 2.3.1.12, 2.3.1.168), no gene assigned.

Phenylalanine metabolism
- H2O + O2 + Phenethylamine -> Hydrogen peroxide + Ammonium + Phenylacetaldehyde in the cytosol. Phenethylamine oxidase (EC 1.4.3.21, 1.4.3.22, 1.4.3.4, 1.4.3.6), no gene assigned.

Aromatic Compounds Degradation, Phenylacetyl CoA Catabolom
- H2O + Phenethylamine + Pyrroloquinoline-quinone -> Ammonium + Phenylacetaldehyde + Reduced pyrroloquinoline-quinone in the periplasm. Phenethylamine pqq  oxidoreductase  deaminating, no gene assigned.

Pyruvate metabolism/TCA Reactions
- Bicarbonate + Phosphoenolpyruvate -> Oxaloacetate + Phosphate in the cytosol. Phosphoenolpyruvate carboxylase, encoded by k141_6_34.

Phosphonate and phosphate metabolism
- Phosphonoacetaldehyde + H2O + H+ + Nicotinamide adenine dinucleotide -> Nicotinamide adenine dinucleotide - reduced + Phosphonoacetate in the cytosol. PHHL2, encoded by k141_33_31.
- H2O + Phosphonoacetate <-> Acetate + 3 H+ + Phosphate in the cytosol. PHHL, no gene assigned.

Calvin cycle/Pentose phosphate pathway
- D-Fructose 6-phosphate + Phosphate -> Acetyl phosphate + D-Erythrose 4-phosphate + H2O in the cytosol. Phosphoketolase (fructose-6-phosphate utilizing), encoded by k141_1_21.

Inorganic polyphosphates metabolism
- 47 GDP + Polyphosphate 50 -> 47 GTP + Inorganic triphosphate in the cytosol. Polyphosphate utilization  GDP dependent, encoded by k141_4_14.
- 47 ATP + Inorganic triphosphate <-> 47 ADP + Polyphosphate 50 in the cytosol. Polyphosphate kinase  PolyP synthesis, encoded by k141_4_14.

CoA Biosynthesis
- D-4'-Phosphopantothenate + ATP + L-Cysteine -> N-((R)-4-Phosphopantothenoyl)-L-cysteine + AMP + H+ + Diphosphate in the cytosol. 4'-Phosphopantothenate:L-cysteine ligase (EC 6.3.2.5), no gene assigned.

Translation
- Alpha-D-Ribose 5-phosphate + Uracil -> H2O + Pseudouridine 5 phosphate in the cytosol. Pseudouridylate synthase, encoded by k141_43_36 or k141_61_226.

Raffinose Metabolism
- H2O + Raffinose -> D-Fructose + Melibiose in the cytosol. Raffinose hydrolyzing enzyme (EC 3.2.1.26), encoded by k141_61_207.

Alternate Carbon source
- H2O + Raffinose -> D-Fructose + Melibiose in the periplasm. Raffinose hydrolase (EC 3.2.1.26), encoded by k141_61_207.

Oxidoreduction of electron transfer metabolites
- H+ + Nicotinamide adenine dinucleotide phosphate - reduced + Succinyl-CoA <-> Coenzyme A + Nicotinamide adenine dinucleotide phosphate + Succinic semialdehyde in the cytosol. Succinyl-coA reductase (NADPH) (EC 1.2.1.76), encoded by k141_62_59.

Thiamin Biosynthesis
- L-Cysteine + 1-deoxy-D-xylulose + L-Tyrosine -> 4-Hydroxy-benzyl alcohol + 4-Methyl-5-(2-hydroxyethyl)-thiazole + CO2 + H2O + 2 H+ + Ammonium + Pyruvate in the cytosol. THZSN, encoded by k141_33_103.

Aminosugar metabolism
- H2O + UDP-N-acetyl-D-glucosamine <-> N-Acetyl-D-mannosamine + H+ + UDP in the cytosol. UDP-N-acetyl-D-glucosamine 2-epimerase (Hydrolysis) (EC 3.2.1.183, 5.1.3.14, 5.1.3.7), encoded by k141_62_194.
- UDP-N-acetyl-D-glucosamine <-> UDP-N-acetyl-D-galactosamine in the cytosol. UDP-N-acetylglucosamine 4-epimerase (EC 5.1.3.2, 5.1.3.7), encoded by k141_62_121.

Peptidoglycan Metabolism
- Undecaprenyl-diphospho-N-acetylmuramoyl-L-alanyl-gamma-D-glutamyl-L-lysyl-D-alanyl-D-alanine + UDP-N-acetyl-D-glucosamine -> H+ + Undecaprenyl-diphospho-N-acetylmuramoyl-(N-acetylglucosamine)-L-alanyl-gamma-D-glutamyl-L-lysyl-D-alanyl-D-alanine + UDP in the cytosol. UDP-N-acetylglucosamine-N-acetylmuramyl-(pentapeptide)pyrophosphoryl-undecaprenol N-acetylglucosamine transferase (EC 2.4.1.227), encoded by k141_42_13.